Membrane bioenergetics in an organism or community that the file does not name
Subsystem of SRR9219846.asm1 (Gibbons-Lab/2021_microbiome_course_data), a genome-scale metabolic model of an organism or community that the file does not name. It holds 5 reactions and 16 genes.
The model file names no subsystems; reactions are grouped by the subsystem or pathway that their identifiers have in BiGG, VMH, KEGG or MetaCyc, so a group may be only a fragment of its pathway.

1. Menaquinol oxidase  71 protons (CYTB_B2)
   2 H+ [cytosol] + Menaquinol 7 [cytosol] + 0.5 O2 [cytosol] → H2O [cytosol] + 2 H+ [extracellular space] + Menaquinone 7 [cytosol]
   Genes: (k141_52_13 and k141_52_14) or (k141_83_10 and k141_83_11) or (k141_227_11 and k141_227_12 and k141_251_148 and k141_83_10)

2. Menauinol oxidase  72 protons (CYTB_B3)
   4 H+ [cytosol] + Menaquinol 7 [cytosol] + 0.5 O2 [cytosol] → H2O [cytosol] + 4 H+ [extracellular space] + Menaquinone 7 [cytosol]
   Genes: k141_52_12 and k141_52_13 and k141_52_14

3. FMN reductase  NADPH dependent (FMNRy)
   FMN C17H19N4O9P + H+ + NADPH → Flavin mononucleotide reduced C17H21N4O9P + NADP+  (cytosol)
   Genes: k141_280_26

4. Heme O synthase (HEMEOS_1), EC 2.5.1.-
   Farnesyl diphosphate + H2O + Protoheme → Heme O C49H56FeN4O5 + Diphosphate  (cytosol)
   Genes: k141_52_16

5. Nitrate reductase (NTR3B)
   2 H+ [cytosol] + Menaquinol 7 [cytosol] + Nitrate [cytosol] → H2O [cytosol] + 2 H+ [extracellular space] + Menaquinone 7 [cytosol] + Nitrite [cytosol]
   Genes: k141_85_28 or (k141_72_1 and k141_85_28) or (k141_34_10 and k141_34_11 and k141_34_12) or (k141_34_10 and k141_34_11 and k141_34_13)